One subsystem of AGORA2 Enterococcus faecium E4389, a genome-scale metabolic model of Enterococcus faecium E4389, version 2.01: 6 reactions and 6 genes.

1. glutamate racemase, EC 5.1.1.3
   D-Glutamate <=> L-glutamate  (cytosol)
   Genes: 1138934.3.284.peg
   MetaNetX MNXR31606

2. L-Alanine Transaminase, EC 2.6.1.2
   2-Oxoglutarate + L-alanine <=> L-glutamate + Pyruvate  (cytosol)
   Genes: 1138934.3.168.peg
   Rhea 19456; KEGG R00258; MetaNetX MNXR95698

3. Glutamine Synthetase, EC 6.3.1.2
   ATP + L-glutamate + Ammonium => ADP + L-glutamine + proton + hydrogenphosphate  (cytosol)
   Genes: 1138934.3.1059_18.peg
   Rhea 16172; KEGG R00253; MetaNetX MNXR100024

4. glutaminase, EC 1.4.1.13, 1.4.7.1, 3.5.1.2, 3.5.1.38, 4.3.3.6, 6.3.4.2, 6.3.5.2, 6.3.5.4, 6.3.5.5
   L-glutamine + Water => L-glutamate + Ammonium  (cytosol)
   Genes: 1138934.3.507.peg
   Rhea 15892; KEGG R00256; MetaNetX MNXR100030

5. Glutamate Decarboxylase, EC 4.1.1.15
   L-glutamate + proton => 4-Aminobutanoate + Carbon dioxide  (cytosol)
   Genes: OM9_RS11035
   Rhea 17788; KEGG R00261; MetaNetX MNXR95942

6. glutamate dehydrogenase (NADP), EC 1.4.1.4
   L-glutamate + Water + Nicotinamide adenine dinucleotide phosphate <=> 2-Oxoglutarate + proton + Nicotinamide adenine dinucleotide phosphate - reduced + Ammonium  (cytosol)
   Genes: 1138934.3.774_8.peg
   MetaNetX MNXR82980

Subsystem: Glutamate metabolism